Nicotinate and nicotinamide metabolism in Streptococcus pyogenes str. Manfredo
Subsystem of 160491.19 (emmamglass/PATHGENN), a genome-scale metabolic model of Streptococcus pyogenes str. Manfredo. It holds 13 reactions and 16 genes.
The model file names no subsystems; reactions are grouped by the subsystem or pathway that their identifiers have in BiGG, VMH, KEGG or MetaCyc, so a group may be only a fragment of its pathway.
Gene identifiers with a prefix, such as spy:SPy_1126, appear to be sequence matches in KEGG and can belong to other species.

reaction | equation | compartment | EC | gene rule | PMID
Rxnbwi-19.X | ATP + NAD ⇌ NADP + ADP + H+ | cytosol | 2.7.1.23 | spy:SPy_1126 | -
Nadase | H2O + NAD → Nicotinamide + H+ + ADPribose | cytosol | 3.2.2.5, 3.2.2.6 | spf:SpyM50134 | -
Nicotinamidase | H2O + Nicotinamide ⇌ NH3 + Niacin | cytosol | 3.5.1.19, 3.5.1.4 | ast:Asulf_01056 | -
Nicotinate Phosphoribosyltransferase | PPi + Nicotinate ribonucleotide ⇌ PRPP + Niacin | cytosol | 2.4.2.11 | spf:SpyM50433 or aaxa:NCTC10138_01451 | -
Nicotinate D-ribonucleoside:orthophosphate ribosyltransferase | Nicotinate D-ribonucleoside + Phosphate ⇌ H+ + Niacin + Ribose 1-phosphate | cytosol | 2.4.2.1 | spf:SpyM51109 or spm:spyM18_0953 | -
N-Ribosylnicotinamide:orthophosphate ribosyltransferase | Phosphate + N-Ribosylnicotinamide ⇌ H+ + Nicotinamide + Ribose 1-phosphate | cytosol | 2.4.2.1 | spf:SpyM51109 or spm:spyM18_0953 | -
Nicotinamide-D-ribonucleotide amidohydrolase | Nicotinamide ribonucleotide + H2O ⇌ NH3 + Nicotinate ribonucleotide | cytosol | 3.5.1.42 | spm:spyM18_2175 | -
Atp:Nicotinamide-Nucleotide Adenylyltransferase, Nucleus | ATP + Nicotinate ribonucleotide → Deamido-NAD + PPi | cytosol | 2.7.7.1, 2.7.7.18 | smf:Smon_0517 or spm:spyM18_0304 or mul:MUL_3692 or lbw:C3V36_10360 | -
Nad(+) Synthetase | ATP + NH3 + Deamido-NAD → NAD + PPi + AMP + 2 H+ | cytosol | 6.3.1.5, 6.3.5.1 | spf:SpyM50434 | -
Nicotinate D-ribonucleotide phosphohydrolase | H2O + Nicotinate ribonucleotide → Nicotinate D-ribonucleoside + Phosphate | cytosol | 3.1.3.5 | paee:R70331_06225 or bih:BIP78_1623 or spf:SpyM51130 | -
Atp:Nicotinamide-Nucleotide Adenylyltransferase, Nucleus | ATP + Nicotinamide ribonucleotide ⇌ NAD + PPi | cytosol | 2.7.7.1, 2.7.7.18 | smf:Smon_0517 or spm:spyM18_0304 or mul:MUL_3692 or lbw:C3V36_10360 | -
ATP:N-ribosylnicotinamide 5'-phosphotransferase | N-Ribosylnicotinamide + ATP ⇌ ADP + H+ + Nicotinamide ribonucleotide | cytosol | 2.7.1.22 | smf:Smon_0517 | -
Nicotinamide ribonucleotide phosphohydrolase | H2O + Nicotinamide ribonucleotide ⇌ Phosphate + N-Ribosylnicotinamide | cytosol | 3.1.3.5 | paee:R70331_06225 or bih:BIP78_1623 or spf:SpyM51130 | -

Genes: spy:SPy_1126, spm:spyM18_2175, spf:SpyM50134, smf:Smon_0517, spm:spyM18_0304, mul:MUL_3692, lbw:C3V36_10360, paee:R70331_06225, bih:BIP78_1623, spf:SpyM51130, ast:Asulf_01056, spf:SpyM50433, aaxa:NCTC10138_01451, spf:SpyM51109, spm:spyM18_0953, spf:SpyM50434